Path2Models BMID000000142339: Dioxin degradation
Organism: Mycobacterium canettii CIPT 140070017
3 reactions and 4 genes.
The model assigns no subsystems; reactions are grouped by the KEGG pathway of their KEGG reaction, so a group may be only a fragment of its pathway. Arrows are two-way because the pipeline did not curate directions.

reaction | equation | compartment | EC | gene rule | PMID
R02601 | H2O + 2-Hydroxy-2,4-pentadienoate <=> 4-hydroxy-2-oxopentanoate | intracellular | 4.2.1.-, 4.2.1.80 | BN45_100031 | -
4-hydroxy-2-oxopentanoate pyruvate-lyase (acetaldehyde-forming) | pyruvate + acetaldehyde <=> 4-hydroxy-2-oxopentanoate | intracellular | 4.1.3.39 | BN45_100029 or BN45_70127 | -
acetaldehyde:NAD+ oxidoreductase (CoA-acetylating) | H(+) + NADH(2-) + acetyl-CoA(4-) <=> CoA + acetaldehyde + NAD(+) | intracellular | 1.2.1.10 | BN45_100030 | -